One subsystem of miBC2022_Adlercreutzia_murintestinalis_DSM112345-draft (thh32/MiMiC2), a genome-scale metabolic model of an organism or community that the file does not name: 4 reactions and 1 gene.

- ATP + CoA + Propionate -> H+ + AMP + PPi + Propionyl-CoA in the cytosol. Propanoate:CoA ligase (AMP-forming) (EC 6.2.1.17), no gene assigned.
- ATP + Propionate -> PPi + Propionyladenylate in the cytosol. ATP:propanoate adenylyltransferase (EC 6.2.1.17), no gene assigned.
- CoA + Propionyladenylate -> H+ + AMP + Propionyl-CoA in the cytosol. Propionyladenylate:CoA propionyltransferase (EC 6.2.1.17), no gene assigned.
- Methylisocitrate <-> H2O + cis-2-Methylaconitate in the cytosol. (2S,3R)-3-Hydroxybutane-1,2,3-tricarboxylate hydro-lyase (EC 4.2.1.99), encoded by NODE_9_length_89187_cov_16.602491_2284_4914.

Subsystem: 2-methylcitrate cycle II